(5Z)-dodecenoate biosynthesis II in an organism or community that the file does not name
Subsystem of Generated by homology with MetaCyc database (JunGeng/Microbiota-D3), a genome-scale metabolic model of an organism or community that the file does not name. It holds 3 reactions and 3 genes.

1. decanoate oxidase (RXN-18461), EC 1.3.3.6
   Decanoyl-ACP + oxygen → hydrogen peroxide + O-(S-2E-decenoylpantetheine-4'-phosphoryl)-L-serine residue  (system)
   Genes: YP_007824162.1

2. trans-2-decenoyl-ACP isomerase;(2E)-dec-2-enoyl-[acp] isomerase;trans-2-decenoyl-[acyl-carrier-protein] isomerase;trans-2-decenoyl-[acyl-carrier protein] isomerase (5.3.3.14-RXN), EC 5.3.3.14
   O-(S-2E-decenoylpantetheine-4'-phosphoryl)-L-serine residue ⇌ Cis-delta-3-decenoyl-ACPs  (system)
   Genes: YP_007824159.1 or YP_007824162.1

3. 3-oxo-cis-Delta5-dodecenoyl-[acp] reductase (RXN0-2142), EC 1.1.1.100
   NADPH + H+ + O-[S-3-oxo-(5Z-dodecenoylpantetheine)-4'-phosphoryl]-L-serine residue → NADP+ + O-[S-(3R)-hydroxy-(5Z)-dodecenoylpantetheine-4'-phosphoryl]-L-serine residue  (system)
   Genes: YP_007824156.1

Genes: YP_007824159.1, YP_007824162.1, YP_007824156.1